One subsystem of model_PCC7942_3HPP_SER_DEL_SOLARIS (yazid-hoblos/SOLARIS), a genome-scale metabolic model of an organism or community that the file does not name: 29 reactions and 1 gene.
The model file names no subsystems; reactions are grouped by the subsystem or pathway that their identifiers have in BiGG, VMH, KEGG or MetaCyc, so a group may be only a fragment of its pathway.

- H+ [extracellular space] <=> H+ [periplasm]. Proton transport via diffusion (extracellular to periplasm), no gene assigned.
- H2O [extracellular space] <=> H2O [periplasm]. H2O transport via diffusion (extracellular to periplasm), no gene assigned.
- O2 [extracellular space] <=> O2 [periplasm]. Oxygen transport via diffusion (extracellular to periplasm), no gene assigned.
- Magnesium [extracellular space] <=> Magnesium [periplasm]. Magnesium (Mg+2) transport via diffusion (extracellular to periplasm), encoded by SYNPCC7942_RS07015.
- CO2 [extracellular space] <=> CO2 [periplasm]. CO2 transport via diffusion (extracellular to periplasm), no gene assigned.
- Iron (Fe3+) [extracellular space] <=> Iron (Fe3+) [periplasm]. Iron (III) transport via diffusion (extracellular to periplasm), no gene assigned.
- Fe2+ [extracellular space] <=> Fe2+ [periplasm]. Iron (II) transport via diffusion (extracellular to periplasm), no gene assigned.
- Nickel [extracellular space] <=> Nickel [periplasm]. Nickel transport via diffusion (extracellular to periplasm), no gene assigned.
- Manganese [extracellular space] <=> Manganese [periplasm]. Manganese (Mn+2) transport via diffusion (extracellular to periplasm), no gene assigned.
- Co2+ [extracellular space] <=> Co2+ [periplasm]. Cobalt (Co+2) transport via diffusion (extracellular to periplasm), no gene assigned.
- Copper [extracellular space] <=> Copper [periplasm]. Copper (Cu+2) transport via diffusion (extracellular to periplasm), no gene assigned.
- Methanol [extracellular space] <=> Methanol [periplasm]. Methanol transport via diffusion (extracellular to periplasm), no gene assigned.
- Zinc [extracellular space] <=> Zinc [periplasm]. Zinc (Zn+2) transport via diffusion (extracellular to periplasm), no gene assigned.
- Spermidine [extracellular space] <=> Spermidine [periplasm]. Spermidine transport via diffusion (extracellular to periplasm), no gene assigned.
- L-Leucine [extracellular space] <=> L-Leucine [periplasm]. L-leucine transport via diffusion (extracellular to periplasm), no gene assigned.
- L-Glutamine [extracellular space] <=> L-Glutamine [periplasm]. L-glutamine transport via diffusion (extracellular to periplasm), no gene assigned.
- Cyanate [extracellular space] <=> Cyanate [periplasm]. Cyanate transport via diffusion (extracellular to periplasm), no gene assigned.
- L-Arginine [extracellular space] <=> L-Arginine [periplasm]. L-arginine transport via diffusion (extracellular to periplasm), no gene assigned.
- Molybdate [extracellular space] <=> Molybdate [periplasm]. Molybdate transport via diffusion (extracellular to periplasm), no gene assigned.
- Ammonium [extracellular space] <=> Ammonium [periplasm]. Ammonia transport via diffusion (extracellular to periplasm), no gene assigned.
- Sulfate [extracellular space] <=> Sulfate [periplasm]. Sulfate transport via diffusion (extracellular to periplasm), no gene assigned.
- Putrescine [extracellular space] <=> Putrescine [periplasm]. Putrescine transport via diffusion (extracellular to periplasm), no gene assigned.
- Nitrate [extracellular space] <=> Nitrate [periplasm]. Nitrate transport via diffusion (extracellular to periplasm), no gene assigned.
- Sodium [extracellular space] <=> Sodium [periplasm]. Sodium transport via diffusion (extracellular to periplasm), no gene assigned.
- Calcium [extracellular space] <=> Calcium [periplasm]. Calcium (Ca+2) transport via diffusion (extracellular to periplasm) (EC 3.6.3.8), no gene assigned.
- Potassium [extracellular space] <=> Potassium [periplasm]. Potassium transport via diffusion (extracellular to periplasm), no gene assigned.
- Phosphate [extracellular space] <=> Phosphate [periplasm]. Phosphate transport via diffusion (extracellular to periplasm), no gene assigned.
- Nitrite [extracellular space] <=> Nitrite [periplasm]. Nitrite transport via diffusion (extracellular to periplasm), no gene assigned.
- Chloride [extracellular space] <=> Chloride [periplasm]. Chloride (Cl-1) transport via diffusion (extracellular to periplasm), no gene assigned.

Subsystem: Transport, Outer Membrane Porin